Pathway: Metabolic pathways - Streptomyces sp. TN58 (part 5 of 9)
KEGG pathway sttn01100
Organism: Streptomyces sp. TN58 (Prokaryotes > Bacteria > Actinomycetota > Streptomyces)
Derived from the reference map by orthology, which does not show that the pathway is active here.

Tyrosine degradation, tyrosine => homogentisate (module M00044, partly present):
(1) L-Tyrosine <=> 3-(4-Hydroxyphenyl)pyruvate. L-Tyrosine + 2-Oxoglutarate <=> 3-(4-Hydroxyphenyl)pyruvate + L-Glutamate (R00734, EC 2.6.1.1, 2.6.1.9). Catalysed by aspartate aminotransferase: BSL84_19810; aspartate aminotransferase: BSL84_27775; histidinol-phosphate aminotransferase: BSL84_08110, BSL84_08970, BSL84_18140, BSL84_25420.
(2) 3-(4-Hydroxyphenyl)pyruvate <=> Homogentisate. 3-(4-Hydroxyphenyl)pyruvate + Oxygen <=> Homogentisate + CO2 (R02521, EC 1.13.11.27). Catalysed by 4-hydroxyphenylpyruvate dioxygenase: BSL84_12545.
(3) Homogentisate <=> 4-Maleylacetoacetate. Homogentisate + Oxygen <=> 4-Maleylacetoacetate (R02519, EC 1.13.11.5). Catalysed by homogentisate 1,2-dioxygenase: BSL84_07370.
(4) 4-Maleylacetoacetate <=> 4-Fumarylacetoacetate. Reaction R03181. No gene is listed for this step.
(5) 4-Fumarylacetoacetate <=> Acetoacetate + Fumarate. Acetoacetate + Fumarate <=> 4-Fumarylacetoacetate + H2O (R01364, EC 3.7.1.2). Catalysed by fumarylacetoacetase: BSL84_19585.

Trehalose biosynthesis, D-glucose-1P => trehalose (module M00565, partly present):
(1) D-Glucose 1-phosphate <=> ADP-glucose. Reaction R00948. No gene is listed for this step.
(2) ADP-glucose <=> Amylose. Reaction R02421. No gene is listed for this step.
(3) Amylose <=> Starch (R02110, EC 2.4.1.18). Catalysed by 1,4-alpha-glucan branching enzyme: BSL84_23240.
(4) Starch <=> Maltodextrin. Starch + n H2O <=> (n+1) Maltodextrin (R11261, EC 3.2.1.68). Catalysed by isoamylase: BSL84_06030, BSL84_23345, BSL84_26395.
(5) Maltodextrin <=> 1-alpha-D-[(1->4)-alpha-D-Glucosyl](n-1)-alpha-D-glucopyranoside (R01824, EC 5.4.99.15). Catalysed by (1->4)-alpha-D-glucan 1-alpha-D-glucosylmutase: BSL84_26385.
(6) 1-alpha-D-[(1->4)-alpha-D-Glucosyl](n-1)-alpha-D-glucopyranoside <=> alpha,alpha-Trehalose. 1-alpha-D-[(1->4)-alpha-D-Glucosyl](n-1)-alpha-D-glucopyranoside + H2O <=> alpha,alpha-Trehalose + Maltodextrin (R11256, EC 3.2.1.141). Catalysed by maltooligosyltrehalose trehalohydrolase: BSL84_26340.

Fatty acid biosynthesis, initiation (module M00082, partly present):
(1) Acetyl-CoA <=> Malonyl-CoA. ATP + Acetyl-CoA + HCO3- <=> ADP + Orthophosphate + Malonyl-CoA (R00742, EC 6.4.1.2). Catalysed by acetyl-CoA/propionyl-CoA/long-chain acyl-CoA carboxylase, biotin carboxylase, biotin carboxyl carrier protein: BSL84_20850.
(2) Malonyl-CoA <=> Malonyl-[acyl-carrier protein]. Malonyl-CoA + Acyl-carrier protein <=> CoA + Malonyl-[acyl-carrier protein] (R01626, EC 2.3.1.39). Catalysed by [acyl-carrier-protein] S-malonyltransferase: BSL84_10640, BSL84_20880.
(3) From the substrate of step 1: Acetyl-CoA <=> Acetyl-[acyl-carrier protein]. Reaction R01624. No gene is listed for this step.
(4) Acetyl-[acyl-carrier protein] + Malonyl-[acyl-carrier protein] <=> Acetoacetyl-[acp]. Acetyl-[acyl-carrier protein] + Malonyl-[acyl-carrier protein] <=> Acetoacetyl-[acp] + CO2 + Acyl-carrier protein (R04355, EC 2.3.1.179). Catalysed by 3-oxoacyl-[acyl-carrier-protein] synthase II: BSL84_04745, BSL84_10655, BSL84_14025, BSL84_14030, BSL84_20930.
- Alternative to steps 3-4: Acetyl-CoA + Malonyl-[acyl-carrier protein] <=> Acetoacetyl-[acp]. Acetyl-CoA + Malonyl-[acyl-carrier protein] <=> Acetoacetyl-[acp] + CoA + CO2 (R10707, EC 2.3.1.180). Catalysed by 3-oxoacyl-[acyl-carrier-protein] synthase III: BSL84_10645, BSL84_14110, BSL84_28115.

Molybdenum cofactor biosynthesis, GTP => molybdenum cofactor (module M00880, partly present):
(1) GTP <=> (8S)-3',8-Cyclo-7,8-dihydroguanosine 5'-triphosphate. GTP + S-Adenosyl-L-methionine + Reduced acceptor <=> (8S)-3',8-Cyclo-7,8-dihydroguanosine 5'-triphosphate + 5'-Deoxyadenosine + L-Methionine + Acceptor (R09394, EC 4.1.99.22). Catalysed by GTP 3',8-cyclase: BSL84_07925.
(2) (8S)-3',8-Cyclo-7,8-dihydroguanosine 5'-triphosphate <=> Precursor Z. (8S)-3',8-Cyclo-7,8-dihydroguanosine 5'-triphosphate + H2O <=> Precursor Z + Diphosphate (R11372, EC 4.6.1.17). Catalysed by cyclic pyranopterin monophosphate synthase: BSL84_13680.
(3) Precursor Z <=> Molybdopterin. Precursor Z + 2 Thiocarboxy-[sulfur-carrier protein] <=> Molybdopterin + 2 Sulfur-carrier protein (R09395, EC 2.8.1.12). Catalysed by molybdopterin synthase catalytic subunit: BSL84_22180.
(4) Molybdopterin <=> Adenylated molybdopterin. Reaction R09726. No gene is listed for this step.
(5) Adenylated molybdopterin <=> Molybdoenzyme molybdenum cofactor. Adenylated molybdopterin + Molybdate <=> Molybdoenzyme molybdenum cofactor + AMP + H2O (R09735, EC 2.10.1.1). Catalysed by molybdopterin molybdotransferase: BSL84_13685, BSL84_17545.

Ergothioneine biosynthesis, bacteria, histidine => ergothioneine (module M01062, partly present):
(1) L-Glutamate + L-Cysteine <=> gamma-L-Glutamyl-L-cysteine. ATP + L-Glutamate + L-Cysteine <=> ADP + Orthophosphate + gamma-L-Glutamyl-L-cysteine (R00894, EC 6.3.2.2). Catalysed by glutamate---cysteine ligase: BSL84_29580; glutamate---cysteine ligase / carboxylate-amine ligase: BSL84_01655, BSL84_02655, BSL84_10820, BSL84_31480.
(2) New starting compound: L-Histidine <=> Hercynine. L-Histidine + 3 S-Adenosyl-L-methionine + H+ <=> Hercynine + 3 S-Adenosyl-L-homocysteine (R01169, EC 2.1.1.44). Catalysed by L-histidine Nalpha-methyltransferase: BSL84_29565.
(3) gamma-L-Glutamyl-L-cysteine + Hercynine <=> gamma-L-Glutamyl-S-(hercyn-2-yl)-L-cysteine S-oxide. Hercynine + gamma-L-Glutamyl-L-cysteine + Oxygen <=> gamma-L-Glutamyl-S-(hercyn-2-yl)-L-cysteine S-oxide + H2O (R11013, EC 1.14.99.50). Catalysed by gamma-glutamyl hercynylcysteine S-oxide synthase: BSL84_29575.
(4) gamma-L-Glutamyl-S-(hercyn-2-yl)-L-cysteine S-oxide <=> S-(Hercyn-2-yl)-L-cysteine S-oxide. gamma-L-Glutamyl-S-(hercyn-2-yl)-L-cysteine S-oxide + H2O <=> S-(Hercyn-2-yl)-L-cysteine S-oxide + L-Glutamate (R11021, EC 3.5.1.118). Catalysed by gamma-glutamyl hercynylcysteine S-oxide hydrolase: BSL84_29570.
(5) S-(Hercyn-2-yl)-L-cysteine S-oxide <=> Ergothioneine. Reaction R11023. No gene is listed for this step.

Phenylalanine biosynthesis, chorismate => phenylpyruvate => phenylalanine (module M00024, partly present):
(1) Chorismate <=> Prephenate (R01715, EC 5.4.99.5). Catalysed by chorismate mutase: BSL84_08670; chorismate mutase: BSL84_20335.
(2) Prephenate <=> Phenylpyruvate. Prephenate <=> Phenylpyruvate + H2O + CO2 (R01373, EC 4.2.1.51). Catalysed by prephenate dehydratase: BSL84_18255.
(3) Phenylpyruvate <=> L-Phenylalanine. L-Phenylalanine + 2-Oxoglutarate <=> Phenylpyruvate + L-Glutamate (R00694, EC 2.6.1.1, 2.6.1.9). Catalysed by aspartate aminotransferase: BSL84_19810; aspartate aminotransferase: BSL84_27775; histidinol-phosphate aminotransferase: BSL84_08110, BSL84_08970, BSL84_18140, BSL84_25420.

C1-unit interconversion, prokaryotes (module M00140, partly present):
(1) Tetrahydrofolate <=> 5,10-Methylenetetrahydrofolate. 5,10-Methylenetetrahydrofolate + Glycine + H2O <=> Tetrahydrofolate + L-Serine (R00945, EC 2.1.2.1). Catalysed by glycine hydroxymethyltransferase: glyA (BSL84_04045), glyA (BSL84_20545), BSL84_22935, BSL84_23425.
(2) 5,10-Methylenetetrahydrofolate <=> 5,10-Methenyltetrahydrofolate. 5,10-Methylenetetrahydrofolate + NADP+ <=> 5,10-Methenyltetrahydrofolate + NADPH (R01220, EC 1.5.1.5). Catalysed by methylenetetrahydrofolate dehydrogenase (NADP+) / methenyltetrahydrofolate cyclohydrolase: BSL84_20485, BSL84_28020.
(3) 5,10-Methenyltetrahydrofolate <=> 10-Formyltetrahydrofolate. 5,10-Methenyltetrahydrofolate + H2O <=> 10-Formyltetrahydrofolate + H+ (R01655, EC 3.5.4.9). Catalysed by methylenetetrahydrofolate dehydrogenase (NADP+) / methenyltetrahydrofolate cyclohydrolase: BSL84_20485, BSL84_28020.
(4) 10-Formyltetrahydrofolate <=> Tetrahydrofolate. Reaction R00943. No gene is listed for this step.

Histidine degradation, histidine => N-formiminoglutamate => glutamate (module M00045, partly present):
(1) L-Histidine <=> Urocanate. L-Histidine <=> Urocanate + Ammonia (R01168, EC 4.3.1.3). Catalysed by histidine ammonia-lyase: BSL84_21000.
(2) Urocanate <=> 4-Imidazolone-5-propanoate. 4-Imidazolone-5-propanoate <=> Urocanate + H2O (R02914, EC 4.2.1.49). Catalysed by urocanate hydratase: BSL84_13235.
(3) 4-Imidazolone-5-propanoate <=> N-Formimino-L-glutamate. 4-Imidazolone-5-propanoate + H2O <=> N-Formimino-L-glutamate (R02288, EC 3.5.2.7). Catalysed by imidazolonepropionase: BSL84_13220.
(4) N-Formimino-L-glutamate <=> N-Formyl-L-glutamate. Reaction R02286. No gene is listed for this step.
(5) N-Formyl-L-glutamate <=> L-Glutamate. Reaction R00525. No gene is listed for this step.

Isoleucine biosynthesis, pyruvate => 2-oxobutanoate (module M00535, partly present):
(1) Pyruvate <=> (R)-2-Methylmalate. Reaction R07399. No gene is listed for this step.
(2) (R)-2-Methylmalate <=> 2-Methylmaleate. (R)-2-Methylmalate <=> 2-Methylmaleate + H2O (R03896, EC 4.2.1.35). Catalysed by 3-isopropylmalate/(R)-2-methylmalate dehydratase large subunit: BSL84_04800, BSL84_23860; 3-isopropylmalate/(R)-2-methylmalate dehydratase small subunit: BSL84_23865.
(3) 2-Methylmaleate <=> D-erythro-3-Methylmalate. 2-Methylmaleate + H2O <=> D-erythro-3-Methylmalate (R03898, EC 4.2.1.35). Catalysed by 3-isopropylmalate/(R)-2-methylmalate dehydratase large subunit: BSL84_04800, BSL84_23860; 3-isopropylmalate/(R)-2-methylmalate dehydratase small subunit: BSL84_23865.
(4) D-erythro-3-Methylmalate <=> 2-Oxobutanoate. 2-Oxobutanoate + CO2 + NADH + H+ <=> D-erythro-3-Methylmalate + NAD+ (R00994, EC 1.1.1.85). Catalysed by 3-isopropylmalate dehydrogenase: BSL84_04805, BSL84_23710.

Guanine ribonucleotide degradation, GMP => Urate (module M00959, partly present):
(1) GMP <=> Guanosine. GMP + H2O <=> Guanosine + Orthophosphate (R01227, EC 3.1.3.5). Catalysed by 5'-nucleotidase: BSL84_15405, BSL84_30665; 5'-nucleotidase: BSL84_12230.
(2) Guanosine <=> Guanine. Guanosine + Orthophosphate <=> Guanine + alpha-D-Ribose 1-phosphate (R02147, EC 2.4.2.1). Catalysed by purine-nucleoside phosphorylase: BSL84_20830.
(3) Guanine <=> Xanthine. Reaction R01676. No gene is listed for this step.
(4) Xanthine <=> Urate. Reaction R02103 (BSL84_01355, BSL84_01360, BSL84_33445), as in step 1 of module M00546.

Thiamine salvage pathway, HMP/HET => TMP (module M00899, partly present):
(1) 5-(2-Hydroxyethyl)-4-methylthiazole <=> 4-Methyl-5-(2-phosphooxyethyl)thiazole. Reaction R04448. No gene is listed for this step.
(2) New starting compound: 4-Amino-5-hydroxymethyl-2-methylpyrimidine <=> 4-Amino-2-methyl-5-(phosphooxymethyl)pyrimidine. ATP + 4-Amino-5-hydroxymethyl-2-methylpyrimidine <=> ADP + 4-Amino-2-methyl-5-(phosphooxymethyl)pyrimidine (R03471, EC 2.7.1.49). Catalysed by hydroxymethylpyrimidine/phosphomethylpyrimidine kinase: BSL84_23915.
(3) 4-Amino-2-methyl-5-(phosphooxymethyl)pyrimidine <=> 4-Amino-5-hydroxymethyl-2-methylpyrimidine diphosphate. Reaction R04509 (BSL84_23915), as in step 7 of module M00895.
(4) 4-Amino-5-hydroxymethyl-2-methylpyrimidine diphosphate + 4-Methyl-5-(2-phosphooxyethyl)thiazole <=> Thiamin monophosphate. 4-Amino-5-hydroxymethyl-2-methylpyrimidine diphosphate + 4-Methyl-5-(2-phosphooxyethyl)thiazole <=> Diphosphate + Thiamin monophosphate (R03223, EC 2.5.1.3). Catalysed by thiamine-phosphate pyrophosphorylase: BSL84_09225.

Polyamine biosynthesis, arginine => agmatine => putrescine => spermidine (module M00133, partly present):
(1) L-Arginine <=> Agmatine. Reaction R00566. No gene is listed for this step.
(2) Agmatine <=> Putrescine. Agmatine + H2O <=> Putrescine + Urea (R01157, EC 3.5.3.11). Catalysed by agmatinase: BSL84_20920.
(3) New starting compound: S-Adenosyl-L-methionine <=> S-Adenosylmethioninamine. Reaction R00178. No gene is listed for this step.
(4) S-Adenosylmethioninamine + Putrescine <=> Spermidine. S-Adenosylmethioninamine + Putrescine <=> 5'-Methylthioadenosine + Spermidine (R01920, EC 2.5.1.16). Catalysed by spermidine synthase: BSL84_16880.

Assimilatory nitrate reduction, nitrate => ammonia (module M00531, partly present):
(1) Nitrate <=> Nitrite. Nitrite + Acceptor + H2O <=> Nitrate + Reduced acceptor (R00798, EC 1.7.99.-). Catalysed by assimilatory nitrate reductase electron transfer subunit: BSL84_10930; assimilatory nitrate reductase catalytic subunit: BSL84_10865.
(2) Nitrite <=> Ammonia. Ammonia + 3 NAD+ + 2 H2O <=> Nitrite + 3 NADH + 3 H+ (R00787, EC 1.7.1.15). Catalysed by nitrite reductase (NADH) large subunit: BSL84_10935; nitrite reductase (NADH) small subunit: BSL84_10940.

dTDP-D-desosamine biosynthesis (module M00797, partly present):
(1) dTDP-4-oxo-6-deoxy-D-glucose <=> dTDP-4-amino-4,6-dideoxy-D-glucose. Reaction R02773. No gene is listed for this step.
(2) dTDP-4-amino-4,6-dideoxy-D-glucose <=> dTDP-3-oxo-4,6-dideoxy-D-glucose. Reaction R08583. No gene is listed for this step.
(3) dTDP-3-oxo-4,6-dideoxy-D-glucose <=> dTDP-3-amino-3,4,6-trideoxy-D-glucose. dTDP-3-oxo-4,6-dideoxy-D-glucose + L-Glutamate <=> dTDP-3-amino-3,4,6-trideoxy-D-glucose + 2-Oxoglutarate (R06426, EC 2.6.1.106). Catalysed by dTDP-3-amino-2,3,6-trideoxy-4-keto-D-glucose/dTDP-3-amino-3,4,6-trideoxy-alpha-D-glucose/dTDP-2,6-dideoxy-D-kanosamine transaminase: BSL84_24970.
(4) dTDP-3-amino-3,4,6-trideoxy-D-glucose <=> dTDP-D-desosamine. dTDP-3-amino-3,4,6-trideoxy-D-glucose + 2 S-Adenosyl-L-methionine <=> dTDP-D-desosamine + 2 S-Adenosyl-L-homocysteine (R06427, EC 2.1.1.234). Catalysed by dTDP-3-amino-2,3,6-trideoxy-4-keto-D-glucose/dTDP-3-amino-3,4,6-trideoxy-alpha-D-glucopyranose N,N-dimethyltransferase: BSL84_24965.

GDP-DDmanHep biosynthesis, sedoheptulose-7P => GDP-DDmanHep (module M01028, partly present):
(1) Sedoheptulose 7-phosphate <=> D-glycero-alpha-D-manno-Heptose 7-phosphate (R09769, EC 5.3.1.28). Catalysed by D-sedoheptulose 7-phosphate isomerase: BSL84_25560.
(2) D-glycero-alpha-D-manno-Heptose 7-phosphate <=> D-glycero-alpha-D-manno-Heptose 1,7-bisphosphate. Reaction R09770. No gene is listed for this step.
(3) D-glycero-alpha-D-manno-Heptose 1,7-bisphosphate <=> D-glycero-alpha-D-manno-Heptose 1-phosphate. D-glycero-alpha-D-manno-Heptose 1,7-bisphosphate + H2O <=> D-glycero-alpha-D-manno-Heptose 1-phosphate + Orthophosphate (R09771, EC 3.1.3.83). Catalysed by D-glycero-D-manno-heptose 1,7-bisphosphate phosphatase: BSL84_25540.
(4) D-glycero-alpha-D-manno-Heptose 1-phosphate <=> GDP-D-glycero-alpha-D-manno-heptose. Reaction R09772. No gene is listed for this step.

Zeaxanthin biosynthesis, lycopene => beta-carotene => zeaxanthin (module M01045, partly present):
(1) Lycopene <=> gamma-Carotene (R05341, EC 5.5.1.19). Catalysed by lycopene beta-cyclase: BSL84_01315.
(2) gamma-Carotene <=> beta-Carotene (R03824, EC 5.5.1.19). Catalysed by lycopene beta-cyclase: BSL84_01315.
(3) beta-Carotene => beta-Cryptoxanthin. Reaction R07558. No gene is listed for this step.
(4) beta-Cryptoxanthin => Zeaxanthin. Reaction R07559. No gene is listed for this step.

Further reactions:
- Acetoacetyl-[acp] <=> (3R)-3-Hydroxybutanoyl-[acyl-carrier protein]. (3R)-3-Hydroxybutanoyl-[acyl-carrier protein] + NADP+ <=> Acetoacetyl-[acp] + NADPH + H+ (R04533, EC 1.1.1.100). Catalysed by 3-oxoacyl-[acyl-carrier protein] reductase: BSL84_05275, BSL84_07890, BSL84_08005, BSL84_08750, BSL84_14020, BSL84_24630, BSL84_27145.
- Butyryl-[acp] + Malonyl-[acyl-carrier protein] <=> 3-Oxohexanoyl-[acp]. Butyryl-[acp] + Malonyl-[acyl-carrier protein] <=> 3-Oxohexanoyl-[acp] + CO2 + Acyl-carrier protein (R04952, EC 2.3.1.179). Catalysed by 3-oxoacyl-[acyl-carrier-protein] synthase II: BSL84_04745, BSL84_10655, BSL84_14025, BSL84_14030, BSL84_20930.
- 3-Oxohexanoyl-[acp] <=> (3R)-3-Hydroxyhexanoyl-[acyl-carrier protein]. (3R)-3-Hydroxyhexanoyl-[acyl-carrier protein] + NADP+ <=> 3-Oxohexanoyl-[acp] + NADPH + H+ (R04953, EC 1.1.1.100). Catalysed by 3-oxoacyl-[acyl-carrier protein] reductase: BSL84_05275, BSL84_07890, BSL84_08005, BSL84_08750, BSL84_14020, BSL84_24630, BSL84_27145.
- Hexanoyl-[acp] + Malonyl-[acyl-carrier protein] <=> 3-Oxooctanoyl-[acp]. Hexanoyl-[acp] + Malonyl-[acyl-carrier protein] <=> 3-Oxooctanoyl-[acp] + CO2 + Acyl-carrier protein (R04957, EC 2.3.1.179). Catalysed by 3-oxoacyl-[acyl-carrier-protein] synthase II: BSL84_04745, BSL84_10655, BSL84_14025, BSL84_14030, BSL84_20930.
- 3-Oxooctanoyl-[acp] <=> (3R)-3-Hydroxyoctanoyl-[acyl-carrier protein]. (3R)-3-Hydroxyoctanoyl-[acyl-carrier protein] + NADP+ <=> 3-Oxooctanoyl-[acp] + NADPH + H+ (R04536, EC 1.1.1.100). Catalysed by 3-oxoacyl-[acyl-carrier protein] reductase: BSL84_05275, BSL84_07890, BSL84_08005, BSL84_08750, BSL84_14020, BSL84_24630, BSL84_27145.
- Octanoyl-[acp] + Malonyl-[acyl-carrier protein] <=> 3-Oxodecanoyl-[acp]. Octanoyl-[acp] + Malonyl-[acyl-carrier protein] <=> 3-Oxodecanoyl-[acp] + CO2 + Acyl-carrier protein (R04960, EC 2.3.1.179). Catalysed by 3-oxoacyl-[acyl-carrier-protein] synthase II: BSL84_04745, BSL84_10655, BSL84_14025, BSL84_14030, BSL84_20930.
- 3-Oxodecanoyl-[acp] <=> (3R)-3-Hydroxydecanoyl-[acyl-carrier protein]. (3R)-3-Hydroxydecanoyl-[acyl-carrier protein] + NADP+ <=> 3-Oxodecanoyl-[acp] + NADPH (R04534, EC 1.1.1.100). Catalysed by 3-oxoacyl-[acyl-carrier protein] reductase: BSL84_05275, BSL84_07890, BSL84_08005, BSL84_08750, BSL84_14020, BSL84_24630, BSL84_27145.
- Decanoyl-[acp] + Malonyl-[acyl-carrier protein] <=> 3-Oxododecanoyl-[acp]. Decanoyl-[acp] + Malonyl-[acyl-carrier protein] <=> 3-Oxododecanoyl-[acp] + CO2 + Acyl-carrier protein (R04963, EC 2.3.1.179). Catalysed by 3-oxoacyl-[acyl-carrier-protein] synthase II: BSL84_04745, BSL84_10655, BSL84_14025, BSL84_14030, BSL84_20930.
- 3-Oxododecanoyl-[acp] <=> (3R)-3-Hydroxydodecanoyl-[acyl-carrier protein]. (3R)-3-Hydroxydodecanoyl-[acyl-carrier protein] + NADP+ <=> 3-Oxododecanoyl-[acp] + NADPH + H+ (R04964, EC 1.1.1.100). Catalysed by 3-oxoacyl-[acyl-carrier protein] reductase: BSL84_05275, BSL84_07890, BSL84_08005, BSL84_08750, BSL84_14020, BSL84_24630, BSL84_27145.
- Dodecanoyl-[acyl-carrier protein] + Malonyl-[acyl-carrier protein] <=> 3-Oxotetradecanoyl-[acp]. Dodecanoyl-[acyl-carrier protein] + Malonyl-[acyl-carrier protein] <=> 3-Oxotetradecanoyl-[acp] + CO2 + Acyl-carrier protein (R04726, EC 2.3.1.179). Catalysed by 3-oxoacyl-[acyl-carrier-protein] synthase II: BSL84_04745, BSL84_10655, BSL84_14025, BSL84_14030, BSL84_20930.
- 3-Oxotetradecanoyl-[acp] <=> (3R)-3-Hydroxytetradecanoyl-[acyl-carrier protein]. (3R)-3-Hydroxytetradecanoyl-[acyl-carrier protein] + NADP+ <=> 3-Oxotetradecanoyl-[acp] + NADPH + H+ (R04566, EC 1.1.1.100). Catalysed by 3-oxoacyl-[acyl-carrier protein] reductase: BSL84_05275, BSL84_07890, BSL84_08005, BSL84_08750, BSL84_14020, BSL84_24630, BSL84_27145.
- Tetradecanoyl-[acp] + Malonyl-[acyl-carrier protein] <=> 3-Oxohexadecanoyl-[acp]. Tetradecanoyl-[acp] + Malonyl-[acyl-carrier protein] <=> 3-Oxohexadecanoyl-[acp] + CO2 + Acyl-carrier protein (R04968, EC 2.3.1.179). Catalysed by 3-oxoacyl-[acyl-carrier-protein] synthase II: BSL84_04745, BSL84_10655, BSL84_14025, BSL84_14030, BSL84_20930.
- 3-Oxohexadecanoyl-[acp] <=> (3R)-3-Hydroxypalmitoyl-[acyl-carrier protein]. (3R)-3-Hydroxypalmitoyl-[acyl-carrier protein] + NADP+ <=> 3-Oxohexadecanoyl-[acp] + NADPH + H+ (R04543, EC 1.1.1.100). Catalysed by 3-oxoacyl-[acyl-carrier protein] reductase: BSL84_05275, BSL84_07890, BSL84_08005, BSL84_08750, BSL84_14020, BSL84_24630, BSL84_27145.
- 3-Oxopropanoate <=> 3-Hydroxypropanoate. 3-Hydroxypropanoate + NADP+ <=> 3-Oxopropanoate + NADPH + H+ (R09289, EC 1.1.1.-). Catalysed by 3-hydroxypropanoate dehydrogenase: BSL84_21575.
- 3-Hydroxypropionyl-CoA <=> Propenoyl-CoA. 3-Hydroxypropionyl-CoA <=> Propenoyl-CoA + H2O (R03045, EC 4.2.1.17). Catalysed by enoyl-CoA hydratase: BSL84_23375; 3-hydroxyacyl-CoA dehydrogenase / enoyl-CoA hydratase / 3-hydroxybutyryl-CoA epimerase: BSL84_28315.
- Long-chain trans-2-enoyl-[acyl-carrier protein] => Long-chain acyl-[acyl-carrier protein]. Long-chain acyl-[acyl-carrier protein] + NAD+ <=> Long-chain trans-2-enoyl-[acyl-carrier protein] + NADH + H+ (R13261, EC 1.3.1.118). Catalysed by meromycolic acid enoyl-[acyl-carrier protein] reductase: BSL84_07885, BSL84_20915.
- Very-long-chain trans-2-enoyl-[acyl-carrier protein] => Very-long-chain acyl-[acyl-carrier protein]. Very-long-chain acyl-[acyl-carrier protein] + NAD+ <=> Very-long-chain trans-2-enoyl-[acyl-carrier protein] + NADH + H+ (R13265, EC 1.3.1.118). Catalysed by meromycolic acid enoyl-[acyl-carrier protein] reductase: BSL84_07885, BSL84_20915.
- Ultra-long-chain mono-unsaturated trans-2-enoyl-[acyl-carrier protein] <=> Ultra-long-chain mono-unsaturated acyl-[acyl-carrier protein]. Ultra-long-chain mono-unsaturated acyl-[acyl-carrier protein] + NAD+ <=> Ultra-long-chain mono-unsaturated trans-2-enoyl-[acyl-carrier protein] + NADH + H+ (R13269, EC 1.3.1.118). Catalysed by meromycolic acid enoyl-[acyl-carrier protein] reductase: BSL84_07885, BSL84_20915.
- Ultra-long-chain di-unsaturated trans-2-enoyl-[acyl-carrier protein] <=> Ultra-long-chain di-unsaturated acyl-[acyl-carrier protein]. Ultra-long-chain di-unsaturated acyl-[acyl-carrier protein] + NAD+ <=> Ultra-long-chain di-unsaturated trans-2-enoyl-[acyl-carrier protein] + NADH + H+ (R13273, EC 1.3.1.118). Catalysed by meromycolic acid enoyl-[acyl-carrier protein] reductase: BSL84_07885, BSL84_20915.
- 3-Oxo-OPC8-CoA <=> OPC6-CoA. OPC6-CoA + Acetyl-CoA <=> CoA + 3-Oxo-OPC8-CoA (R07891, EC 2.3.1.16). Catalysed by acetyl-CoA acyltransferase: BSL84_10245, BSL84_26120.
- 3-Oxo-OPC6-CoA <=> OPC4-CoA. OPC4-CoA + Acetyl-CoA <=> CoA + 3-Oxo-OPC6-CoA (R07895, EC 2.3.1.16). Catalysed by acetyl-CoA acyltransferase: BSL84_10245, BSL84_26120.
- 3-Oxo-OPC4-CoA <=> (+)-7-Isojasmonic acid CoA. (+)-7-Isojasmonic acid CoA + Acetyl-CoA <=> CoA + 3-Oxo-OPC4-CoA (R07899, EC 2.3.1.16). Catalysed by acetyl-CoA acyltransferase: BSL84_10245, BSL84_26120.
- (2S)-Ethylmalonyl-CoA <=> (2R)-Ethylmalonyl-CoA (R09979, EC 5.1.99.1). Catalysed by methylmalonyl-CoA/ethylmalonyl-CoA epimerase: BSL84_23085.
- (2R)-Ethylmalonyl-CoA <=> (2S)-Methylsuccinyl-CoA (R09292, EC 5.4.99.63). Catalysed by ethylmalonyl-CoA mutase: BSL84_27870.
- 2-Oxoglutarate <=> L-Glutamate. L-Glutamate + NADP+ + H2O <=> 2-Oxoglutarate + Ammonia + NADPH + H+ (R00248, EC 1.4.1.13, 1.4.1.4). Catalysed by glutamate dehydrogenase (NADP+): BSL84_04440; glutamate synthase (NADPH) large chain: BSL84_08835; glutamate synthase (NADPH) small chain: gltD (BSL84_08830), gltD (BSL84_33055).
- L-Glutamate <=> L-threo-3-Methylaspartate. L-threo-3-Methylaspartate <=> L-Glutamate (R00262, EC 5.4.99.1). Catalysed by methylaspartate mutase sigma subunit: BSL84_27620; methylaspartate mutase epsilon subunit: BSL84_27615.
- D-Erythrose 4-phosphate + Glycerone phosphate <=> Sedoheptulose 1,7-bisphosphate. Sedoheptulose 1,7-bisphosphate <=> Glycerone phosphate + D-Erythrose 4-phosphate (R01829, EC 4.1.2.13). Catalysed by fructose-bisphosphate aldolase, class II: BSL84_03440, BSL84_16860.
- 5'-Methylthioadenosine <=> S-Methyl-5-thio-D-ribose 1-phosphate. 5'-Methylthioadenosine + Orthophosphate <=> Adenine + S-Methyl-5-thio-D-ribose 1-phosphate (R01402, EC 2.4.2.28). Catalysed by 5'-methylthioadenosine phosphorylase: BSL84_13725.
- Cobalt-sirohydrochlorin <=> Cobalt-factor III. Cobalt-sirohydrochlorin + S-Adenosyl-L-methionine <=> Cobalt-factor III + S-Adenosyl-L-homocysteine (R05808, EC 2.1.1.151). Catalysed by precorrin-2 C20-methyltransferase / precorrin-3B C17-methyltransferase: BSL84_26670.
- Cobalt-precorrin 4 <=> Cobalt-precorrin 5A. Cobalt-precorrin 4 + S-Adenosyl-L-methionine <=> Cobalt-precorrin 5A + S-Adenosyl-L-homocysteine (R05810, EC 2.1.1.271). Catalysed by precorrin-4/cobalt-precorrin-4 C11-methyltransferase: BSL84_26680.
- Cobalt-precorrin 6 <=> Cobalt-dihydro-precorrin 6. Cobalt-precorrin 6 + NADH + H+ <=> Cobalt-dihydro-precorrin 6 + NAD+ (R05812, EC 1.3.1.106). Catalysed by precorrin-6A/cobalt-precorrin-6A reductase: BSL84_26675.
- Cobalt-dihydro-precorrin 6 <=> Cobalt-precorrin 7. Cobalt-dihydro-precorrin 6 + S-Adenosyl-L-methionine <=> Cobalt-precorrin 7 + S-Adenosyl-L-homocysteine + CO2 (R07774, EC 2.1.1.196). Catalysed by precorrin-6B C5,15-methyltransferase / cobalt-precorrin-6B C5,C15-methyltransferase: BSL84_06625, BSL84_26685.
- Cobalt-precorrin 7 <=> Cobalt-precorrin 8. Cobalt-precorrin 7 + S-Adenosyl-L-methionine <=> Cobalt-precorrin 8 + S-Adenosyl-L-homocysteine (R07775, EC 2.1.1.289). Catalysed by precorrin-6B C5,15-methyltransferase / cobalt-precorrin-6B C5,C15-methyltransferase: BSL84_06625, BSL84_26685.
- Cobalt-precorrin 8 <=> Cobyrinate (R05814, EC 5.4.99.60). Catalysed by precorrin-8X/cobalt-precorrin-8 methylmutase: cobH.
- Cobyrinate <=> Cob(II)yrinate a,c diamide. Cobyrinate + 2 L-Glutamine + 2 ATP + 2 H2O <=> Cob(II)yrinate a,c diamide + 2 L-Glutamate + 2 ADP + 2 Orthophosphate (R05815, EC 6.3.5.11). Catalysed by cobyrinic acid a,c-diamide synthase: BSL84_08100.
- trans-Anhydromevalonate 5-phosphate <=> Isopentenyl phosphate. trans-Anhydromevalonate 5-phosphate <=> Isopentenyl phosphate + CO2 (R12895, EC 4.1.1.126). Catalysed by flavin prenyltransferase: BSL84_19355.
- Chorismate <=> 2-Amino-2-deoxyisochorismate. 2-Amino-2-deoxyisochorismate + L-Glutamate <=> Chorismate + L-Glutamine (R08956, EC 2.6.1.86). Catalysed by 2-amino-4-deoxychorismate synthase: BSL84_09305.
- Dolichyl phosphate D-mannose + [Protein]-L-serine <=> (Man)1 (Ser/Thr)1. Dolichyl phosphate D-mannose + [Protein]-L-serine <=> Dolichyl phosphate + G13027 (R07620, EC 2.4.1.109). Catalysed by dolichyl-phosphate-mannose-protein mannosyltransferase: BSL84_13570.
- D-Glycerate <=> 2-Phospho-D-glycerate. D-Glycerate + ATP <=> 2-Phospho-D-glycerate + ADP (R08572, EC 2.7.1.165). Catalysed by glycerate 2-kinase: BSL84_27810.
- Pretetramid <=> 6-Methylpretetramide. S-Adenosyl-L-methionine + Pretetramid <=> S-Adenosyl-L-homocysteine + 6-Methylpretetramide (R09189, EC 2.1.1.-). Catalysed by C-methyltransferase: BSL84_04710.
- 2-Phosphoglycolate <=> Glycolate. 2-Phosphoglycolate + H2O <=> Glycolate + Orthophosphate (R01334, EC 3.1.3.18). Catalysed by phosphoglycolate phosphatase: BSL84_14835.
- Glycolate + Oxygen <=> Glyoxylate + Hydrogen peroxide (R00475, EC 1.1.3.15). Catalysed by glycolate dehydrogenase FAD-linked subunit: BSL84_12535.
- Malonyl-[acp] methyl ester <=> 3-Ketoglutaryl-[acp] methyl ester. Malonyl-[acp] methyl ester + Malonyl-[acyl-carrier protein] <=> 3-Ketoglutaryl-[acp] methyl ester + CO2 + Acyl-carrier protein (R10115, EC 2.3.1.179). Catalysed by 3-oxoacyl-[acyl-carrier-protein] synthase II: BSL84_04745, BSL84_10655, BSL84_14025, BSL84_14030, BSL84_20930.
- 3-Ketoglutaryl-[acp] methyl ester <=> 3-Hydroxyglutaryl-[acp] methyl ester. 3-Ketoglutaryl-[acp] methyl ester + NADPH + H+ <=> 3-Hydroxyglutaryl-[acp] methyl ester + NADP+ (R10116, EC 1.1.1.100). Catalysed by 3-oxoacyl-[acyl-carrier protein] reductase: BSL84_05275, BSL84_07890, BSL84_08005, BSL84_08750, BSL84_14020, BSL84_24630, BSL84_27145.
- Glutaryl-[acp] methyl ester <=> 3-Ketopimeloyl-[acp] methyl ester. Glutaryl-[acp] methyl ester + Malonyl-[acyl-carrier protein] <=> 3-Ketopimeloyl-[acp] methyl ester + CO2 + Acyl-carrier protein (R10119, EC 2.3.1.179). Catalysed by 3-oxoacyl-[acyl-carrier-protein] synthase II: BSL84_04745, BSL84_10655, BSL84_14025, BSL84_14030, BSL84_20930.
- 3-Ketopimeloyl-[acp] methyl ester <=> 3-Hydroxypimeloyl-[acp] methyl ester. 3-Ketopimeloyl-[acp] methyl ester + NADPH + H+ <=> 3-Hydroxypimeloyl-[acp] methyl ester + NADP+ (R10120, EC 1.1.1.100). Catalysed by 3-oxoacyl-[acyl-carrier protein] reductase: BSL84_05275, BSL84_07890, BSL84_08005, BSL84_08750, BSL84_14020, BSL84_24630, BSL84_27145.
- Demethylmenaquinol <=> Menaquinol. Demethylmenaquinol + S-Adenosyl-L-methionine <=> Menaquinol + S-Adenosyl-L-homocysteine (R09736, EC 2.1.1.163). Catalysed by demethylmenaquinone methyltransferase / 2-methoxy-6-polyprenyl-1,4-benzoquinol methylase: BSL84_19475.
- 4-Hydroxybenzoate + all-trans-Polyprenyl diphosphate <=> 4-Hydroxy-3-polyprenylbenzoate. all-trans-Polyprenyl diphosphate + 4-Hydroxybenzoate <=> 4-Hydroxy-3-polyprenylbenzoate + Diphosphate (R05000, EC 2.5.1.39). Catalysed by 4-hydroxybenzoate polyprenyltransferase: ubiA (BSL84_19340).
- 4-Hydroxy-3-polyprenylbenzoate <=> 2-Polyprenylphenol. 2-Polyprenylphenol + CO2 <=> 4-Hydroxy-3-polyprenylbenzoate (R04985, EC 4.1.1.98). Catalysed by 4-hydroxy-3-polyprenylbenzoate decarboxylase: BSL84_19330; flavin prenyltransferase: BSL84_19355.
- 2-Methoxy-6-all-trans-polyprenyl-1,4-benzoquinol <=> 5-Methoxy-2-methyl-3-(all-trans-polyprenyl)benzene-1,4-diol. S-Adenosyl-L-methionine + 2-Methoxy-6-all-trans-polyprenyl-1,4-benzoquinol <=> S-Adenosyl-L-homocysteine + 5-Methoxy-2-methyl-3-(all-trans-polyprenyl)benzene-1,4-diol (R09737, EC 2.1.1.201). Catalysed by demethylmenaquinone methyltransferase / 2-methoxy-6-polyprenyl-1,4-benzoquinol methylase: BSL84_19475.
- UDP-glucose <=> UDP-glucuronate. UDP-glucose + H2O + 2 NAD+ <=> UDP-glucuronate + 2 NADH + 2 H+ (R00286, EC 1.1.1.22). Catalysed by UDPglucose 6-dehydrogenase: BSL84_13155.
